AGORA2 Escherichia coli P0304799 3: Reactions with no subsystem
Organism: Escherichia coli P0304799 3
38 reactions and 12 genes.

- ADP [cytosol] + 4 H+ [periplasm] + phosphate [cytosol] → ATP [cytosol] + H2O [cytosol] + 3 H+ [cytosol]. ATP synthase (four protons for one ATP), periplasmatic, no gene assigned.
- 2 H+ [cytosol] + 0.5 O2 [cytosol] + Ubiquinol-8 [cytosol] → H2O [cytosol] + 2 H+ [periplasm] + Ubiquinone-8 [cytosol]. cytochrome oxidase bd (ubiquinol-8: 2 protons), periplasmatic, no gene assigned.
- Formate [cytosol] + 3 H+ [cytosol] + Ubiquinone-8 [cytosol] → CO2 [cytosol] + 2 H+ [periplasm] + Ubiquinol-8 [cytosol]. formate dehydrogenase (quinone-8: 2 protons), periplasmatic, no gene assigned.
- Reduced FMN + Isethionic acid + O2 → FMN + glycolaldehyde + H2O + H+ + Sulfite in the cytosol. FMNH2-dependent monooxygenase (EC 1.14.14.5), encoded by ECP03047993_RS08635.
- Reduced FMN + methanesulfonate + O2 → formaldehyde + FMN + H2O + H+ + Sulfite in the cytosol. FMNH2-dependent monooxygenase (methanesulfonate) (EC 1.14.14.34, 1.14.14.5, 1.14.14.), encoded by ECP03047993_RS08635.
- ethanesulfonate + Reduced FMN + O2 → Acetaldehyde + FMN + H2O + H+ + Sulfite in the cytosol. FMNH2-dependent monooxygenase (ethanesulfonate), encoded by ECP03047993_RS08635.
- butanesulfonate + Reduced FMN + O2 → Butanal + FMN + H2O + H+ + Sulfite in the cytosol. FMNH2-dependent monooxygenase (butanesulfonate) (EC 1.14.14.5), encoded by ECP03047993_RS08635.
- Reduced FMN + hexanesulfonate + O2 → FMN + H2O + H+ + hexanal + Sulfite in the cytosol. FMN-dependent monooxygenase (hexanesulfonate), encoded by ECP03047993_RS08635.
- Reduced FMN + O2 + sulfoacetate → FMN + glyoxylate + H2O + H+ + Sulfite in the cytosol. FMNH2-dependent monooxygenase (sulfoacetate), encoded by ECP03047993_RS08635.
- Reduced ferredoxin + NADP+ → Oxidized ferredoxin + H+ + NADPH in the cytosol. frdo (EC 1.18.1.2), encoded by ECP03047993_RS25060.
- Reduced ferredoxin → Oxidized ferredoxin + Hydrogen in the cytosol. hydrogen:ferredoxin oxidoreductase (EC 1.12.7.2), no gene assigned.
- Hydrogen [cytosol] + 2 H+ [cytosol] + Ubiquinone-8 [cytosol] → 2 H+ [periplasm] + Ubiquinol-8 [cytosol]. hydrogenase (ubiquinone-8: 2 protons), periplasmatic, no gene assigned.
- Hydrogen [cytosol] + 2 H+ [cytosol] + Menaquinone 8 [cytosol] → 2 H+ [periplasm] + Menaquinol 8 [cytosol]. Hydrogenase (menaquinone8: 2 protons), periplasmatic, no gene assigned.
- 4 H+ [cytosol] + Menaquinol 8 [cytosol] + 0.5 O2 [cytosol] → H2O [cytosol] + 4 H+ [periplasm] + Menaquinone 8 [cytosol]. Cytochrome oxidase, proton pump (Menaquinol), periplasmatic, no gene assigned.
- H+ + Menaquinone 8 + NADH → Menaquinol 8 + NAD+ in the cytosol. NADH dehydrogenase (menaquinone-8 & 0 protons) (EC 1.6.5.3), encoded by ECP03047993_RS09635.
- 2 H+ [cytosol] + Menaquinol 8 [cytosol] + 0.5 O2 [cytosol] → H2O [cytosol] + 2 H+ [periplasm] + Menaquinone 8 [cytosol]. cytochrome oxidase bd (menaquinol-8: 2 protons), periplasmatic, no gene assigned.
- 0.0079397 10-Formyltetrahydrofolate + 0.0079397 2-Demethylmenaquinone 8 + 0.0079397 5-Methyltetrahydrofolate + 0.0079397 acyl carrier protein + 0.0018061 Peptidoglycan polymer (n subunits) + 0.0079397 Adenosylcobalamin + 0.26756 L-alanine + 0.0079397 S-Adenosyl-L-methionine + 0.1934 L-arginine + 0.14833 L-asparagine + 0.14833 L-aspartate + 41.2914 ATP + 0.0079397 calcium(2+) + 0.0079397 Chloride + 0.0085871 cardiolipin (tetraoctadecanoyl, n-C18:0) + 0.0085871 cardiolipin (14-methyl-hexadecanoyl, anteiso-C17) + 0.0085871 cardiolipin (15-methyl-hexadecanoyl, iso-C17) + 0.0079397 CoA + 0.0079397 Co2+ + 0.025039 core oligosaccharide lipid A + 0.026124 CTP + 0.0079397 Cu2+ + 0.056954 L-cysteine + 0.013222 dATP + 0.013652 dCTP + 0.013652 dGTP + DNA replication + 0.013222 dTTP + 0.0079397 FAD + 0.0079397 Fe2+ + 0.0079397 Fe3+ + 0.261 L-glutamine + 0.261 L-glutamate + 0.40933 Glycine + 0.0079397 Reduced glutathione + 0.042403 GTP + 41.257 H+ + 0.081948 L-histidine + 0.27043 L-isoleucine + 0.0079397 potassium + 0.02504 KDO(2)-lipid IV(A) with laurate + 0.34746 L-leucine + 0.3237 L-lysine + 0.1135 L-methionine + 0.0079397 magnesium + 0.0079397 Mn2+ + 0.0079397 Menaquinone 8 + 0.0079397 NAD+ + 0.0079397 NADP+ + 0.0085871 phosphatidylethanolamine (dioctadecanoyl, n-C18:0) + 0.0085871 Phosphatidylethanolamine (14-methyl-hexadecanoyl, anteiso-C17) + 0.0085871 Phosphatidylethanolamine (15-methyl-hexadecanoyl, iso-C17) + 0.0085871 Phosphatidylglycerol (dioctadecanoyl, n-C18:0) + 0.0085871 Phosphatidylglycerol (14-methyl-hexadecanoyl, anteiso-C17) + 0.0085871 Phosphatidylglycerol (15-methyl-hexadecanoyl, iso-C17) + 0.17619 L-phenylalanine + 0.0079397 Protoheme + 0.16103 L-proline + Protein biosynthesis + 0.0079397 Putrescine + 0.0079397 Pyridoxal 5-phosphate + 0.0079397 Ubiquinone-8 + 0.0079397 Riboflavin + RNA transcription + 0.21675 L-serine + 0.0079397 Siroheme + 0.0079397 sulfate + 0.0079397 Spermidine + 0.0079397 5,6,7,8-Tetrahydrofolate + 0.0079397 Thiamine diphosphate + 0.18684 L-threonine + 0.054496 L-tryptophan + 0.11104 L-tyrosine + 0.0018061 Undecaprenyl diphosphate + 0.028225 UTP + 0.30772 L-valine + 0.0079397 Zinc → 0.0072242 Peptidoglycan polymer (n-1 subunits) + 41.257 ADP + 0.0079397 apoprotein + Produced biomass + 0.0079397 Cobinamide + 0.0079397 5,6-Dimethylbenzimidazole + 45.354 H2O + 41.2491 phosphate + 0.18489 Diphosphate in the cytosol. bio1, no gene assigned.
- Dimethyl sulfoxide + Menaquinol 8 → Dimethyl sulfide + H2O + Menaquinone 8 in the cytosol. Dimethyl sulfoxide reductase (Menaquinol 8) (EC 1.8.5.3), encoded by ECP03047993_RS08225 and ECP03047993_RS08235 and ECP03047993_RS08230.
- Dimethyl sulfoxide [periplasm] + Menaquinol 8 [cytosol] → Dimethyl sulfide [periplasm] + H2O [periplasm] + Menaquinone 8 [cytosol]. Dimethyl sulfoxide reductase (Menaquinol), periplasmatic, no gene assigned.
- 2 H+ [periplasm] + 3 Menaquinol 8 [cytosol] + Nitrite [periplasm] → 2 H2O [periplasm] + 3 Menaquinone 8 [cytosol] + Ammonium [periplasm]. Ammonia-forming cytochrome c nitrite reductase, periplasmic (Menaquinol), periplasmatic, no gene assigned.
- 2 H+ [cytosol] + Menaquinol 8 [cytosol] + Nitrate [cytosol] → H2O [cytosol] + 2 H+ [periplasm] + Menaquinone 8 [cytosol] + Nitrite [cytosol]. Nitrate reductase (Menaquinol-8), periplasmatic, no gene assigned.
- 5 H+ + 3 NADH + Nitrite → 2 H2O + 3 NAD+ + Ammonium in the cytosol. nitrite Reductase (NADH) (EC 1.7.1.15), encoded by 1125651.3.164_51.peg.
- 5 H+ + 3 NADPH + Nitrite → 2 H2O + 3 NADP+ + Ammonium in the cytosol. Nitrite reductase (NADP) (EC 1.7.1.4), encoded by 1125651.3.164_51.peg.
- 6 Ferricytochrome c + 2 H2O + Ammonium ⇌ 6 Ferrocytochrome C + 8 H+ + Nitrite in the cytosol. Cytochrome c nitrite reductase (EC 1.7.2.2), encoded by ECP03047993_RS25895.
- Menaquinol 8 [cytosol] + Nitrate [periplasm] → H2O [periplasm] + Menaquinone 8 [cytosol] + Nitrite [periplasm]. Respiratory nitrate reductase, periplasmic (Menaquinol), periplasmatic, no gene assigned.
- 2 H+ [periplasm] + Nitrite [periplasm] + 3 Ubiquinol-8 [cytosol] → 2 H2O [periplasm] + Ammonium [periplasm] + 3 Ubiquinone-8 [cytosol]. Ammonia-forming cytochrome c nitrite reductase, periplasmic (Ubiquinol), periplasmatic, no gene assigned.
- H+ + Menaquinol 8 + Trimethylamine N-oxide → H2O + Menaquinone 8 + trimethylamine in the cytosol. Trimethylamine N-oxide reductase (menaquinol 8) (EC 1.6.6.9), encoded by ECP03047993_RS08230 and ECP03047993_RS08225 and ECP03047993_RS08235.
- H+ [periplasm] + Menaquinol 8 [cytosol] + Trimethylamine N-oxide [periplasm] → H2O [periplasm] + Menaquinone 8 [cytosol] + trimethylamine [periplasm]. Trimethylamine N-oxide reductase menaquinol 8 (extracellular) irreversible, periplasmatic, no gene assigned.
- 2-Demethylmenaquinol 8 [cytosol] + H+ [periplasm] + Trimethylamine N-oxide [periplasm] ⇌ 2-Demethylmenaquinone 8 [cytosol] + H2O [periplasm] + trimethylamine [periplasm]. Trimethylamine N-oxide reductase demethylmenaquinol 8 (extracellular), periplasmatic, no gene assigned.
- 2-Demethylmenaquinone 8 + Hydrogen → 2-Demethylmenaquinol 8 in the cytosol. Hydrogenase (Demethylmenaquinone-8: 2 protons) (EC 1.12.99.6), encoded by (ECP03047993_RS20285 or ECP03047993_RS08960) and (ECP03047993_RS20270 or ECP03047993_RS08965).
- 2-Demethylmenaquinol 8 + Dimethyl sulfoxide → 2-Demethylmenaquinone 8 + Dimethyl sulfide + H2O in the cytosol. Dimethyl sulfoxide reductase (Demethylmenaquinol 8) (EC 1.8.5.3), encoded by ECP03047993_RS08230 and ECP03047993_RS08235 and ECP03047993_RS08225.
- 2-Demethylmenaquinone 8 + H+ + NADH → 2-Demethylmenaquinol 8 + NAD+ in the cytosol. NADH dehydrogenase (demethylmenaquinone-8 & 0 protons) (EC 1.6.5.3), encoded by ECP03047993_RS09635.
- 2-Demethylmenaquinol 8 [cytosol] + Dimethyl sulfoxide [periplasm] → 2-Demethylmenaquinone 8 [cytosol] + Dimethyl sulfide [periplasm] + H2O [periplasm]. Dimethyl sulfoxide reductase (2-demethylmenaquinone), periplasmatic, no gene assigned.
- 2-Demethylmenaquinol 8 + H+ + Trimethylamine N-oxide → 2-Demethylmenaquinone 8 + H2O + trimethylamine in the cytosol. Trimethylamine N-oxide reductase (demethylmenaquinol 8) (EC 1.6.6.9), encoded by ECP03047993_RS08230 and ECP03047993_RS08225 and ECP03047993_RS08235.
- H+ + NADH + Ubiquinone-8 → NAD+ + Ubiquinol-8 in the cytosol. NADH dehydrogenase (ubiquinone-8 ) (EC 1.6.5.3), encoded by ECP03047993_RS09635.
- 4.5 H+ [cytosol] + NADH [cytosol] + Ubiquinone-8 [cytosol] → 3.5 H+ [periplasm] + NAD+ [cytosol] + Ubiquinol-8 [cytosol]. NADH dehydrogenase (ubiquinone-8 & 3.5 protons), periplasmatic, no gene assigned.
- 2 H+ [cytosol] + Nitrate [cytosol] + Ubiquinol-8 [cytosol] → H2O [cytosol] + 2 H+ [periplasm] + Nitrite [cytosol] + Ubiquinone-8 [cytosol]. Nitrate reductase (Ubiquinol-8), periplasmatic, no gene assigned.
- Nitrate [periplasm] + Ubiquinol-8 [cytosol] → H2O [periplasm] + Nitrite [periplasm] + Ubiquinone-8 [cytosol]. Respiratory nitrate reductase, periplasmic (Ubiquinol), periplasmatic, no gene assigned.